Pathway: Degradation of aromatic compounds - Hemitrygon akajei (red stingray)
KEGG pathway haka01220
Organism: Hemitrygon akajei (red stingray) (Eukaryotes > Animals > other Vertebrates > Cartilaginous fishes)
Derived from the reference map by orthology, which does not show that the pathway is active here.
Class: Pathway map

Microorganisms are known to be capable of degrading diverse chemical substances including man-made chemicals in the environment that are mostly aromatic compounds. This diagram illustrates combination patterns of reaction modules for biodegradation of aromatic compounds, consisting of three main types of ring dihydroxylation modules, followed by meta- or ortho-cleavage modules, together with an optional preprocessing module for converting methyl group to carboxyl group on the aromatic ring.

## Reactions
- epsilon-Caprolactone => 6-Hydroxyhexanoic acid. epsilon-Caprolactone + H2O <=> 6-Hydroxyhexanoic acid (R03751, EC 3.1.1.17). Catalysed by gluconolactonase: rgn (140727010), 140727012.
- 6-Hydroxyhexanoic acid => Adipate semialdehyde. 6-Hydroxyhexanoic acid + NADP+ <=> Adipate semialdehyde + NADPH + H+ (R05231, EC 1.1.1.2). Catalysed by alcohol dehydrogenase (NADP+): akr1a1b (140736920), akr1a1a (140737740).
- 1-Hydroxymethylnaphthalene => 1-Naphthaldehyde. 1-Hydroxymethylnaphthalene + NAD+ <=> 1-Naphthaldehyde + NADH + H+ (R06917, EC 1.1.1.1). Catalysed by S-(hydroxymethyl)glutathione dehydrogenase / alcohol dehydrogenase: 140726267.
- (2-Naphthyl)methanol => 2-Naphthaldehyde. (2-Naphthyl)methanol + NAD+ <=> 2-Naphthaldehyde + NADH + H+ (R06927, EC 1.1.1.1). Catalysed by S-(hydroxymethyl)glutathione dehydrogenase / alcohol dehydrogenase: 140726267.
